Aminoacyl-tRNA biosynthesis in Haemophilus parasuis serovar 5 (strain SH0165)
Subsystem of Path2Models BMID000000140613, a genome-scale metabolic model of Haemophilus parasuis serovar 5 (strain SH0165). It holds 23 reactions and 50 genes.
The model assigns no subsystems; reactions are grouped by the KEGG pathway of their KEGG reaction, so a group may be only a fragment of its pathway. Arrows are two-way because the pipeline did not curate directions.

1. selenophosphate:L-seryl-tRNASec selenium transferase, EC 2.9.1.1
   H(+) + phosphate + L-selenocysteinyl-tRNA(Sec) <=> selenophosphate + L-seryl-tRNA(Sec)  (intracellular)
   Genes: HAPS_1589 or MetaCyc_GH24_1589_MONOMER

2. L-serine:tRNASec ligase (AMP-forming), EC 6.1.1.11
   H(+) + ATP + L-serine + tRNA(Sec) <=> diphosphate(3-) + AMP + L-seryl-tRNA(Sec)  (intracellular)
   Genes: HAPS_0659 or MetaCyc_GH24_659_MONOMER

3. L-glutamate:tRNA(Glu) ligase (AMP-forming), EC 6.1.1.17, 6.1.1.24
   ATP + L-glutamate + tRNA(Glu) <=> diphosphate(3-) + AMP + L-glutamyl-tRNA(Glu)  (intracellular)
   Genes: HAPS_2152 or MetaCyc_GH24_2152_MONOMER

4. L-Isoleucine:tRNA(Ile) ligase (AMP-forming), EC 6.1.1.5
   H(+) + diphosphate(3-) + AMP + L-isoleucyl-tRNA(Ile) <=> L-isoleucine zwitterion + ATP + tRNA(Ile)  (intracellular)
   Genes: HAPS_0916 or MetaCyc_GH24_916_MONOMER

5. L-Asparagine:tRNA(Asn) ligase (AMP-forming), EC 6.1.1.22
   H(+) + diphosphate(3-) + AMP + Asn-tRNA(Asn) <=> L-asparagine zwitterion + ATP + tRNA(Asn)  (intracellular)
   Genes: HAPS_0354 or MetaCyc_GH24_354_MONOMER

6. L-Histidine:tRNA(His) ligase (AMP-forming), EC 6.1.1.21
   H(+) + diphosphate(3-) + AMP + L-histidyl-tRNA(His) <=> L-histidine zwitterion + ATP + tRNA(His)  (intracellular)
   Genes: HAPS_0801 or MetaCyc_GH24_801_MONOMER

7. L-Phenylalanine:tRNA(Ala) ligase (AMP-forming), EC 6.1.1.20
   H(+) + diphosphate(3-) + AMP + L-phenylalanyl-tRNA(Phe) <=> ATP + tRNA(Phe) + L-phenylalanine  (intracellular)
   Genes: HAPS_0691 or HAPS_0692 or MetaCyc_GH24_691_MONOMER or MetaCyc_GH24_692_MONOMER

8. L-Arginine:tRNA(Arg) ligase (AMP-forming), EC 6.1.1.19
   2 H(+) + diphosphate(3-) + AMP + Arg-tRNA(Arg) <=> ATP + L-argininium(1+) + tRNA(Arg)  (intracellular)
   Genes: HAPS_1224 or MetaCyc_GH24_1224_MONOMER

9. L-Glutamine:tRNA(Gln) ligase (AMP-forming), EC 6.1.1.18
   H(+) + diphosphate(3-) + AMP + Gln-tRNA(Gln) <=> ATP + L-glutamine zwitterion + tRNA(Gln)  (intracellular)
   Genes: HAPS_0272 or MetaCyc_GH24_272_MONOMER

10. L-Cysteine:tRNA(Cys) ligase (AMP-forming), EC 6.1.1.16
   H(+) + ATP + L-cysteine zwitterion + tRNA(Cys) <=> diphosphate(3-) + AMP + L-cysteinyl-tRNA(Cys)  (intracellular)
   Genes: HAPS_0090 or MetaCyc_GH24_90_MONOMER

11. glycine:tRNA(Gly) ligase (AMP-forming), EC 6.1.1.14
   H(+) + diphosphate(3-) + AMP + glycyl-tRNA(Gly) <=> glycine + ATP + tRNA(Gly)  (intracellular)
   Genes: HAPS_1554 or HAPS_1559 or MetaCyc_GH24_660_MONOMER or MetaCyc_GH24_1554_MONOMER or MetaCyc_GH24_1559_MONOMER

12. L-Aspartate:tRNA(Asp) ligase (AMP-forming), EC 6.1.1.12, 6.1.1.23
   ATP + L-aspartate(1-) + tRNA(Asp) <=> diphosphate(3-) + AMP + L-aspartyl-tRNA(Asn)  (intracellular)
   Genes: HAPS_1646 or MetaCyc_GH24_1646_MONOMER

13. L-Serine:tRNA(Ser) ligase (AMP-forming), EC 6.1.1.11
   H(+) + diphosphate(3-) + AMP + L-seryl-tRNA(Ser) <=> ATP + L-serine + tRNA(Ser)  (intracellular)
   Genes: HAPS_0659 or MetaCyc_GH24_659_MONOMER

14. L-Methionine:tRNAMet ligase (AMP-forming), EC 6.1.1.10
   H(+) + diphosphate(3-) + AMP + Met-tRNA(Met) <=> ATP + L-methionine zwitterion + tRNA(Met)  (intracellular)
   Genes: HAPS_0149 or MetaCyc_GH24_149_MONOMER

15. L-Valine:tRNAVal ligase (AMP-forming), EC 6.1.1.9
   H(+) + diphosphate(3-) + AMP + L-valyl-tRNA(Val) <=> L-valine zwitterion + ATP + tRNA(Val)  (intracellular)
   Genes: HAPS_1982 or MetaCyc_GH24_1982_MONOMER

16. L-Alanine:tRNA(Ala) ligase (AMP-forming), EC 6.1.1.7
   H(+) + diphosphate(3-) + AMP + Ala-tRNA(Ala) <=> ATP + L-alanine zwitterion + tRNA(Ala)  (intracellular)
   Genes: HAPS_0465 or MetaCyc_GH24_465_MONOMER

17. L-Lysine:tRNALys ligase (AMP-forming), EC 6.1.1.6
   H(+) + ATP + L-lysinium(1+) + MNXM95609 <=> diphosphate(3-) + AMP + L-lysyl-tRNA(Lys)  (intracellular)
   Genes: HAPS_0279 or HAPS_1028 or MetaCyc_GH24_279_MONOMER or MetaCyc_GH24_1028_MONOMER

18. L-Leucine:tRNA(Leu) ligase (AMP-forming), EC 6.1.1.4
   H(+) + diphosphate(3-) + AMP + Leu-tRNA(Leu) <=> L-leucine zwitterion + ATP + tRNA(Leu)  (intracellular)
   Genes: HAPS_0952 or MetaCyc_GH24_952_MONOMER

19. L-Threonine:tRNA(Thr) ligase (AMP-forming), EC 6.1.1.3
   H(+) + diphosphate(3-) + AMP + L-threonyl-tRNA(Thr) <=> L-threonine zwitterion + ATP + tRNA(Thr)  (intracellular)
   Genes: HAPS_0954 or MetaCyc_GH24_954_MONOMER

20. L-Tryptophan -tRNA(Trp) ligase (AMP-forming), EC 6.1.1.2
   H(+) + diphosphate(3-) + AMP + L-tryptophyl-tRNA(Trp) <=> ATP + tRNA(Trp) + L-tryptophan zwitterion  (intracellular)
   Genes: HAPS_1884 or MetaCyc_GH24_1884_MONOMER

21. L-Tyrosine:tRNA(Tyr) ligase (AMP-forming), EC 6.1.1.1
   H(+) + diphosphate(3-) + AMP + L-tyrosyl-tRNA(Tyr) <=> ATP + L-tyrosine zwitterion + tRNA(Tyr)  (intracellular)
   Genes: HAPS_1651 or MetaCyc_GH24_1651_MONOMER

22. L-proline:tRNA(Pro) ligase (AMP-forming), EC 6.1.1.15
   H(+) + diphosphate(3-) + AMP + L-prolyl-tRNA(Pro) <=> L-proline + ATP + tRNA(Pro)  (intracellular)
   Genes: HAPS_1686 or MetaCyc_GH24_1686_MONOMER

23. 10-Formyltetrahydrofolate:L-methionyl-tRNA N-formyltransferase, EC 2.1.2.9
   (6S)-5,6,7,8-tetrahydrofolate + N-formylmethionyl-tRNA(fMet) <=> 10-formyltetrahydrofolate(2-) + Met-tRNA(Met)  (intracellular)
   Genes: HAPS_1910

Genes: HAPS_1589, MetaCyc_GH24_1589_MONOMER, HAPS_1910, HAPS_2152, MetaCyc_GH24_2152_MONOMER, HAPS_0916, MetaCyc_GH24_916_MONOMER, HAPS_0354, MetaCyc_GH24_354_MONOMER, HAPS_0801, MetaCyc_GH24_801_MONOMER, HAPS_0691, HAPS_0692, MetaCyc_GH24_691_MONOMER, MetaCyc_GH24_692_MONOMER, HAPS_1224, MetaCyc_GH24_1224_MONOMER, HAPS_0272, MetaCyc_GH24_272_MONOMER, HAPS_0090, MetaCyc_GH24_90_MONOMER, HAPS_1554, HAPS_1559, MetaCyc_GH24_660_MONOMER, MetaCyc_GH24_1554_MONOMER, MetaCyc_GH24_1559_MONOMER, HAPS_1646, MetaCyc_GH24_1646_MONOMER, HAPS_0659, MetaCyc_GH24_659_MONOMER, HAPS_0149, MetaCyc_GH24_149_MONOMER, HAPS_1982, MetaCyc_GH24_1982_MONOMER, HAPS_0465, MetaCyc_GH24_465_MONOMER, HAPS_0279, HAPS_1028, MetaCyc_GH24_279_MONOMER, MetaCyc_GH24_1028_MONOMER, HAPS_0952, MetaCyc_GH24_952_MONOMER, HAPS_0954, MetaCyc_GH24_954_MONOMER, HAPS_1884, MetaCyc_GH24_1884_MONOMER, HAPS_1651, MetaCyc_GH24_1651_MONOMER, HAPS_1686, MetaCyc_GH24_1686_MONOMER